BW25113 (Rodri-rf/Metabolic_engineering_weird_tests): Folate Metabolism
Organism: Escherichia coli str. K-12 substr. MG1655
9 reactions and 10 genes.
The model file names no subsystems; reactions are grouped by the subsystem or pathway that their identifiers have in BiGG, VMH, KEGG or MetaCyc, so a group may be only a fragment of its pathway.

- Glycolaldehyde + H2O + NAD+ → Glycolate + 2 H+ + NADH in the cytosol. Glycolaldehyde dehydrogenase (EC 1.2.1.21), encoded by aldA.
- 10-Formyltetrahydrofolate + H2O → Formate + H+ + 5,6,7,8-Tetrahydrofolate in the cytosol. Formyltetrahydrofolate deformylase (EC 3.5.1.10), encoded by purU.
- ATP + Formate + 5,6,7,8-Tetrahydrofolate → 10-Formyltetrahydrofolate + ADP + Phosphate in the cytosol. Formate-tetrahydrofolate ligase (EC 6.3.4.3), no gene assigned.
- H2O + 5,10-Methenyltetrahydrofolate ⇌ 10-Formyltetrahydrofolate + H+ in the cytosol. Methenyltetrahydrofolate cyclohydrolase (EC 3.5.4.9, 1.5.1.15), encoded by folD.
- Glycine + NAD+ + 5,6,7,8-Tetrahydrofolate → CO2 + 5,10-Methylenetetrahydrofolate + NADH + Ammonium in the cytosol. Glycine Cleavage System (EC 1.4.4.2, 1.8.1.4, 2.1.2.10), encoded by gcvH and gcvP and lpd and gcvT.
- 5,10-Methylenetetrahydrofolate + NADP+ ⇌ 5,10-Methenyltetrahydrofolate + NADPH in the cytosol. Methylenetetrahydrofolate dehydrogenase (NADP) (EC 1.5.1.5), encoded by folD.
- H2O + 5,10-Methenyltetrahydrofolate → 5-Formyltetrahydrofolate + H+ in the cytosol. Tetrahydrofolate aminomethyltransferase (EC 2.1.2.10), encoded by glyA.
- 5-Formyltetrahydrofolate + H+ → H2O + 5,10-Methenyltetrahydrofolate in the cytosol. Aminomethyltransferase (EC 2.1.2.10), encoded by fau.
- 2 H+ + 5,10-Methylenetetrahydrofolate + NADH → 5-Methyltetrahydrofolate + NAD+ in the cytosol. 5,10-methylenetetrahydrofolate reductase (NADH) (EC 1.5.1.20), encoded by metF.